Lipoic acid metabolism - Aquimarina sp. AD10
KEGG pathway aqd00785
Organism: Aquimarina sp. AD10 (Prokaryotes > Bacteria > Bacteroidota > Aquimarina)
Derived from the reference map by orthology, which does not show that the pathway is active here.
Only part of this genome's gene assignments is listed here.
Class: Metabolism > Metabolism of cofactors and vitamins

[Pyruvate oxidation, pyruvate => acetyl-CoA (module M00307, complete in this genome)]
(1) Pyruvate + Thiamin diphosphate => 2-(alpha-Hydroxyethyl)thiamine diphosphate. Pyruvate + Thiamin diphosphate <=> 2-(alpha-Hydroxyethyl)thiamine diphosphate + CO2 (R00014, EC 1.2.4.1). Catalysed by pyruvate dehydrogenase E1 component subunit alpha: pdhA (D1816_21815); pyruvate dehydrogenase E1 component subunit beta: D1816_12125.
(2) 2-(alpha-Hydroxyethyl)thiamine diphosphate + Enzyme N6-(lipoyl)lysine <=> [Dihydrolipoyllysine-residue acetyltransferase] S-acetyldihydrolipoyllysine + Thiamin diphosphate (R03270, EC 1.2.4.1). Catalysed by pyruvate dehydrogenase E1 component subunit alpha: pdhA; pyruvate dehydrogenase E1 component subunit beta: D1816_12125.
(3) [Dihydrolipoyllysine-residue acetyltransferase] S-acetyldihydrolipoyllysine => Acetyl-CoA + Enzyme N6-(dihydrolipoyl)lysine. Acetyl-CoA + Enzyme N6-(dihydrolipoyl)lysine <=> CoA + [Dihydrolipoyllysine-residue acetyltransferase] S-acetyldihydrolipoyllysine (R02569, EC 2.3.1.12). Catalysed by pyruvate dehydrogenase E2 component (dihydrolipoyllysine-residue acetyltransferase): D1816_21820.
- Alternative to steps 1-3: Pyruvate => Acetyl-CoA. Pyruvate + CoA + NAD+ <=> Acetyl-CoA + CO2 + NADH + H+ (R00209, EC 1.2.1.104). Catalysed by pyruvate dehydrogenase E1 component subunit alpha: pdhA; pyruvate dehydrogenase E1 component subunit beta: D1816_12125; dihydrolipoyl dehydrogenase: lpdA (D1816_04935), lpdA (D1816_25410); pyruvate dehydrogenase E2 component (dihydrolipoyllysine-residue acetyltransferase): D1816_21820.
(4) Enzyme N6-(dihydrolipoyl)lysine <=> Enzyme N6-(lipoyl)lysine. Enzyme N6-(dihydrolipoyl)lysine + NAD+ <=> Enzyme N6-(lipoyl)lysine + NADH + H+ (R07618, EC 1.8.1.4). Catalysed by dihydrolipoyl dehydrogenase: lpdA.

[Lipoic acid biosynthesis, plants and bacteria, octanoyl-ACP => dihydrolipoyl-E2/H (module M00881, complete in this genome)]
(1) Octanoyl-[acp] => [Lipoyl-carrier protein E2]-N6-octanoyl-L-lysine. Octanoyl-[acp] + Lipoyl-carrier protein E2 <=> [Lipoyl-carrier protein E2]-N6-octanoyl-L-lysine + Acyl-carrier protein (R12427, EC 2.3.1.181). Catalysed by lipoyl(octanoyl) transferase: lipB (D1816_21690).
(2) [Lipoyl-carrier protein E2]-N6-octanoyl-L-lysine => Enzyme N6-(dihydrolipoyl)lysine. [Lipoyl-carrier protein E2]-N6-octanoyl-L-lysine + [Fe-S] cluster scaffold protein carrying a [4Fe-4S]2+ cluster + 2 S-Adenosyl-L-methionine + 2 Reduced [2Fe-2S] ferredoxin + 8 H+ <=> Enzyme N6-(dihydrolipoyl)lysine + [Fe-S] cluster scaffold protein + 2 Hydrogen sulfide + 4 Fe2+ + 2 L-Methionine + 2 5'-Deoxyadenosine + 2 Oxidized [2Fe-2S] ferredoxin (R12423, EC 2.8.1.8). Catalysed by lipoyl synthase: lipA (D1816_23240).
(3) From the substrate of step 1: Octanoyl-[acp] => [Glycine cleavage system H]-N6-octanoyl-L-lysine. Octanoyl-[acp] + Glycine cleavage system H <=> [Glycine cleavage system H]-N6-octanoyl-L-lysine + Acyl-carrier protein (R12428, EC 2.3.1.181). Catalysed by lipoyl(octanoyl) transferase: lipB.
(4) [Glycine cleavage system H]-N6-octanoyl-L-lysine => Dihydrolipoylprotein. [Glycine cleavage system H]-N6-octanoyl-L-lysine + [Fe-S] cluster scaffold protein carrying a [4Fe-4S]2+ cluster + 2 S-Adenosyl-L-methionine + 2 Reduced [2Fe-2S] ferredoxin + 8 H+ <=> Dihydrolipoylprotein + [Fe-S] cluster scaffold protein + 2 Hydrogen sulfide + 4 Fe2+ + 2 L-Methionine + 2 5'-Deoxyadenosine + 2 Oxidized [2Fe-2S] ferredoxin (R12424, EC 2.8.1.8). Catalysed by lipoyl synthase: lipA.

[Glycine cleavage system (module M00621, complete in this genome)]
(1) Glycine + Lipoylprotein <=> [Protein]-S8-aminomethyldihydrolipoyllysine + CO2 (R03425, EC 1.4.4.2). Catalysed by glycine cleavage system P protein (glycine dehydrogenase): gcvP (D1816_21920).
(2) [Protein]-S8-aminomethyldihydrolipoyllysine + Tetrahydrofolate <=> Dihydrolipoylprotein + 5,10-Methylenetetrahydrofolate + Ammonia (R04125, EC 2.1.2.10). Catalysed by glycine cleavage system T protein (aminomethyltransferase): gcvT (D1816_05075).
(3) Dihydrolipoylprotein <=> Lipoylprotein. Dihydrolipoylprotein + NAD+ <=> Lipoylprotein + NADH + H+ (R03815, EC 1.8.1.4). Catalysed by dihydrolipoyl dehydrogenase: lpdA.
(4) From the substrate of step 2: Glycine + Tetrahydrofolate => Ammonia + 5,10-Methylenetetrahydrofolate. Glycine + Tetrahydrofolate + NAD+ <=> 5,10-Methylenetetrahydrofolate + Ammonia + CO2 + NADH + H+ (R01221, EC 1.4.1.27). Catalysed by glycine cleavage system P protein (glycine dehydrogenase): gcvP; dihydrolipoyl dehydrogenase: lpdA; glycine cleavage system T protein (aminomethyltransferase): gcvT; glycine cleavage system H protein: gcvH (D1816_12820).

[Further reactions]
- 2-Oxoglutarate + Thiamin diphosphate => 3-Carboxy-1-hydroxypropyl-ThPP. 2-Oxoglutarate + Thiamin diphosphate <=> 3-Carboxy-1-hydroxypropyl-ThPP + CO2 (R00621, EC 1.2.4.2). Catalysed by 2-oxoglutarate dehydrogenase E1 component: D1816_13530.
- 3-Carboxy-1-hydroxypropyl-ThPP + Enzyme N6-(lipoyl)lysine <=> [Dihydrolipoyllysine-residue succinyltransferase] S-succinyldihydrolipoyllysine + Thiamin diphosphate (R03316, EC 1.2.4.2). Catalysed by 2-oxoglutarate dehydrogenase E1 component: D1816_13530.
- [Dihydrolipoyllysine-residue succinyltransferase] S-glutaryldihydrolipoyllysine => Enzyme N6-(dihydrolipoyl)lysine + Glutaryl-CoA. Glutaryl-CoA + Enzyme N6-(dihydrolipoyl)lysine <=> CoA + [Dihydrolipoyllysine-residue succinyltransferase] S-glutaryldihydrolipoyllysine (R02571, EC 2.3.1.61). Catalysed by 2-oxoglutarate dehydrogenase E2 component (dihydrolipoamide succinyltransferase): D1816_13525, D1816_21400, D1816_24195.
- [Dihydrolipoyllysine-residue succinyltransferase] S-succinyldihydrolipoyllysine => Succinyl-CoA + Enzyme N6-(dihydrolipoyl)lysine. Succinyl-CoA + Enzyme N6-(dihydrolipoyl)lysine <=> CoA + [Dihydrolipoyllysine-residue succinyltransferase] S-succinyldihydrolipoyllysine (R02570, EC 2.3.1.61). Catalysed by 2-oxoglutarate dehydrogenase E2 component (dihydrolipoamide succinyltransferase): D1816_13525, D1816_21400, D1816_24195.

[Modules complete in this genome]
- Glycine cleavage system (M00621)
- Pyruvate oxidation, pyruvate => acetyl-CoA (M00307)
- Lipoic acid biosynthesis, plants and bacteria, octanoyl-ACP => dihydrolipoyl-E2/H (M00881)
